Clostridium asparagiforme DSM 15981 (cgj-tang/MAMBO_MCMC_run): Lipopolysaccharide Biosynthesis / Recycling
Organism: [Clostridium] asparagiforme DSM 15981
27 reactions and 1 gene.
The model file names no subsystems; reactions are grouped by the subsystem or pathway that their identifiers have in BiGG, VMH, KEGG or MetaCyc, so a group may be only a fragment of its pathway.

- Dodecanoyl-ACP (n-C12:0ACP) + KDO(2)-lipid IV(A) -> acyl carrier protein + KDO(2)-lipid IV(A) with laurate in the cytosol. Endotoxin Synthesis (lauroyl transferase) (EC 2.3.1.-), no gene assigned.
- (R)-3-Hydroxytetradecanoyl-[acyl-carrier protein] + UDP-N-acetyl-alpha-D-glucosamine(2-) <-> acyl carrier protein + UDP-3-O-(3-hydroxytetradecanoyl)-N-acetylglucosamine in the cytosol. UDP-N-acetylglucosamine acyltransferase (EC 2.3.1.129), no gene assigned.
- H2O + UDP-3-O-(3-hydroxytetradecanoyl)-N-acetylglucosamine -> acetate + UDP-3-O-(3-hydroxytetradecanoyl)-D-glucosamine in the cytosol. UDP-3-O-acetylglucosamine deacetylase (EC 3.5.1.108), no gene assigned.
- (R)-3-Hydroxytetradecanoyl-[acyl-carrier protein] + UDP-3-O-(3-hydroxytetradecanoyl)-D-glucosamine -> acyl carrier protein + H+ + UDP-2,3-bis(3-hydroxytetradecanoyl)glucosamine in the cytosol. UDP-3-O-(3-hydroxymyristoyl)glucosamine acyltransferase (EC 2.3.1.191), no gene assigned.
- 2,3-Bis(3-hydroxytetradecanoyl)-beta-D-glucosaminyl 1-phosphate + UDP-2,3-bis(3-hydroxytetradecanoyl)glucosamine -> H+ + Lipid A Disaccharide + UDP in the cytosol. Lipid A disaccaride synthase (EC 2.4.1.182), no gene assigned.
- ATP + Lipid A Disaccharide -> ADP + H+ + 2,3,23-Tetrakis(beta-hydroxymyristoyl)-D-glucosaminyl-1,6-beta-D-glucosamine 1,4-bisphosphate in the cytosol. Tetraacyldisaccharide 4kinase (EC 2.7.1.130), no gene assigned.
- CMP-3-deoxy-D-manno-octulosonate + 2,3,23-Tetrakis(beta-hydroxymyristoyl)-D-glucosaminyl-1,6-beta-D-glucosamine 1,4-bisphosphate -> CMP + H+ + KDO-lipid IV(A) in the cytosol. 3-deoxy-D-manno-octulosonic acid transferase (EC 2.4.99.12), no gene assigned.
- H2O + UDP-2,3-bis(3-hydroxytetradecanoyl)glucosamine -> 2 H+ + 2,3-Bis(3-hydroxytetradecanoyl)-beta-D-glucosaminyl 1-phosphate + UMP in the cytosol. UDP-sugar hydrolase (EC 3.6.1.45), no gene assigned.
- KDO(2)-lipid IV(A) with laurate + Myristoyl-ACP (n-C14:0ACP) -> acyl carrier protein + KDO(2)-lipid (A) in the cytosol. Endotoxin Synthesis (myristoyl transferase) (EC 2.3.1.-), no gene assigned.
- ADP-L-glycero-D-manno-heptose + KDO(2)-lipid (A) -> ADP + H+ + heptosyl-kdo2-lipidA in the cytosol. heptosyltransferase I (LPS core synthesis) (EC 2.4.1.-), no gene assigned.
- ADP-L-glycero-D-manno-heptose + heptosyl-kdo2-lipidA -> ADP + H+ + heptosyl-heptosyl-kdo2-lipidA in the cytosol. heptosyltransferase II (LPS core synthesis) (EC 2.4.1.-), no gene assigned.
- ATP + heptosyl-heptosyl-kdo2-lipidA -> ADP + H+ + phospho-heptosyl-heptosyl-kdo2-lipidA in the cytosol. LPS heptose kinase I (LPS core synthesis) (EC 2.7.1.166), no gene assigned.
- ADP-L-glycero-D-manno-heptose + phospho-heptosyl-heptosyl-kdo2-lipidA -> ADP + H+ + heptosyl-phospho-heptosyl-heptosyl-kdo2-lipidA in the cytosol. heptosyltransferase III (LPS core synthesis) (EC 2.4.1.-), no gene assigned.
- ATP + heptosyl-phospho-heptosyl-heptosyl-kdo2-lipidA -> ADP + H+ + phospho-heptosyl-phospho-heptosyl-heptosyl-kdo2-lipidA in the cytosol. LPS heptose kinase II (LPS core synthesis) (EC 2.7.1.167), no gene assigned.
- CMP-3-deoxy-D-manno-octulosonate + phospho-heptosyl-phospho-heptosyl-heptosyl-kdo2-lipidA -> CMP + H+ + kdo-phospho-heptosyl-phospho-heptosyl-heptosyl-kdo2-lipidA in the cytosol. 3-deoxy-D-manno-octulosonic acid transferase III (LPS core biosynthesis) (EC 2.4.99.12), no gene assigned.
- dTDP-L-rhamnose + kdo-phospho-heptosyl-phospho-heptosyl-heptosyl-kdo2-lipidA -> dTDP + H+ + inner core oligosaccharide lipid A (E coli) in the cytosol. rhamnosyltransferase I (LPS core biosynthesis) (EC 2.4.1.-), no gene assigned.
- inner core oligosaccharide lipid A (E coli) + UDPglucose -> glucosyl-inner core oligosaccharide lipid A + H+ + UDP in the cytosol. glucosyltransferase I (LPS core synthesis) (EC 2.4.1.-), no gene assigned.
- glucosyl-inner core oligosaccharide lipid A + UDPglucose -> galactosyl-glucosyl-inner core oligosaccharide lipid A + H+ + UDP in the cytosol. galactosyltransferase I (LPS core synthesis) (EC 2.4.1.-), no gene assigned.
- galactosyl-glucosyl-inner core oligosaccharide lipid A + UDPglucose -> glucosyl-galactosyl-glucosyl-inner core oligosaccharide lipid A + H+ + UDP in the cytosol. glucosyltransferase II (LPS core synthesis) (EC 2.4.1.-), no gene assigned.
- glucosyl-galactosyl-glucosyl-inner core oligosaccharide lipid A + UDPglucose -> glucosyl-glucosyl-galactosyl-glucosyl-inner core oligosaccharide lipid A + H+ + UDP in the cytosol. glucosyltransferase III (LPS core synthesis) (EC 2.4.1.-), no gene assigned.
- ADP-L-glycero-D-manno-heptose + glucosyl-glucosyl-galactosyl-glucosyl-inner core oligosaccharide lipid A -> ADP + core oligosaccharide lipid A + H+ in the cytosol. heptosyltransferase IV (LPS core synthesis) (EC 2.4.1.56), no gene assigned.
- ATP + D-Glycero-D-manno-heptose 7-phosphate -> ADP + D-Glycero-D-manno-heptose 1,7-bisphosphate + H+ in the cytosol. D-glycero-D-manno-heptose 7-phosphate kinase (EC 2.7.1.167, 2.7.7.70), no gene assigned.
- D-Glycero-D-manno-heptose 1,7-bisphosphate + H2O -> D-Glycero-D-manno-heptose 1-phosphate + phosphate in the cytosol. D-glycero-D-manno-heptose 1,7-bisphosphate phosphatase (EC 3.1.3.82, 3.1.3.83), encoded by 0000000.0.peg.4210 [g641].
- ATP + D-Glycero-D-manno-heptose 1-phosphate + H+ -> ADP-D-glycero-D-manno-heptose + Diphosphate in the cytosol. D-glycero-D-manno-hepose 1-phosphate adenyltransferase (EC 2.7.1.167, 2.7.7.70), no gene assigned.
- ADP-D-glycero-D-manno-heptose -> ADP-L-glycero-D-manno-heptose in the cytosol. ADP-D-glycero-D-manno-heptose epimerase (EC 5.1.3.20), no gene assigned.
- H2O + 3-Deoxy-D-manno-octulosonate 8-phosphate -> 3-Deoxy-D-manno-2-octulosonate + phosphate in the cytosol. 3-deoxy-manno-octulosonate-8-phosphatase (EC 3.1.3.45), no gene assigned.
- CTP + 3-Deoxy-D-manno-2-octulosonate -> CMP-3-deoxy-D-manno-octulosonate + Diphosphate in the cytosol. 3-deoxy-manno-octulosonate cytidylyltransferase (EC 2.7.7.38), no gene assigned.